# Metabolic pathways - Methanocaldococcus jannaschii (part 3 of 4)
KEGG pathway mja01100
Organism: Methanocaldococcus jannaschii (Prokaryotes > Archaea > Methanobacteriota > Methanocaldococcus)
Genes are placed on KEGG's reference pathway by orthology. The organism may not use every step.

Histidine biosynthesis, PRPP => histidine (module M00026, partly present)
9) L-Histidinol <=> L-Histidinal. L-Histidinol + NAD+ <=> L-Histidinal + NADH + H+ (R03012, EC 1.1.1.23). Catalysed by histidinol dehydrogenase: MJ_1456.
10) L-Histidinal <=> L-Histidine. L-Histidinal + H2O + NAD+ <=> L-Histidine + NADH + H+ (R01163, EC 1.1.1.23). Catalysed by histidinol dehydrogenase: MJ_1456.

Lysine biosynthesis, succinyl-DAP pathway, aspartate => lysine (module M00016, partly present)
1) L-Aspartate <=> 4-Phospho-L-aspartate. Reaction R00480 (MJ_0571), as in step 1 of module M00527.
2) 4-Phospho-L-aspartate <=> L-Aspartate 4-semialdehyde. Reaction R02291 (MJ_0205), as in step 2 of module M00527.
3) L-Aspartate 4-semialdehyde <=> (2S,4S)-4-Hydroxy-2,3,4,5-tetrahydrodipicolinate. Reaction R10147 (MJ_0244), as in step 3 of module M00527.
4) (2S,4S)-4-Hydroxy-2,3,4,5-tetrahydrodipicolinate <=> 2,3,4,5-Tetrahydrodipicolinate. Reaction R04198 (MJ_0422), as in step 4 of module M00527. Alternatively: Reaction R04199 (MJ_0422), as in step 4 of module M00527.
5) 2,3,4,5-Tetrahydrodipicolinate <=> N-Succinyl-2-L-amino-6-oxoheptanedioate. Reaction R04365. No gene is listed for this step.
6) N-Succinyl-2-L-amino-6-oxoheptanedioate <=> N-Succinyl-LL-2,6-diaminoheptanedioate. N-Succinyl-LL-2,6-diaminoheptanedioate + 2-Oxoglutarate <=> N-Succinyl-2-L-amino-6-oxoheptanedioate + L-Glutamate (R04475, EC 2.6.1.17). Catalysed by acetylornithine/N-succinyldiaminopimelate aminotransferase: MJ_0721.
7) N-Succinyl-LL-2,6-diaminoheptanedioate <=> LL-2,6-Diaminoheptanedioate. N-Succinyl-LL-2,6-diaminoheptanedioate + H2O <=> Succinate + LL-2,6-Diaminoheptanedioate (R02734, EC 3.5.1.18). Catalysed by succinyl-diaminopimelate desuccinylase: MJ_0457.
8) LL-2,6-Diaminoheptanedioate <=> meso-2,6-Diaminoheptanedioate. Reaction R02735 (MJ_1119), as in step 6 of module M00527.
9) meso-2,6-Diaminoheptanedioate <=> L-Lysine. Reaction R00451 (MJ_1097), as in step 7 of module M00527.

Cobalamin biosynthesis, aerobic, uroporphyrinogen III => precorrin 2 => cobyrinate a,c-diamide (module M00925, partly present)
1) Uroporphyrinogen III <=> Precorrin 2. Reaction R03194 (MJ_0965), as in step 1 of module M00924.
2) Precorrin 2 <=> Precorrin 3A. S-Adenosyl-L-methionine + Precorrin 2 <=> S-Adenosyl-L-homocysteine + Precorrin 3A + H+ (R03948, EC 2.1.1.130). Catalysed by precorrin-2/cobalt-factor-2 C20-methyltransferase: MJ_0771.
3) Precorrin 3A <=> Precorrin 3B. Reaction R05217. No gene is listed for this step.
4) Precorrin 3B <=> Precorrin 4. S-Adenosyl-L-methionine + Precorrin 3B <=> S-Adenosyl-L-homocysteine + Precorrin 4 (R05180, EC 2.1.1.131). Catalysed by precorrin-3B C17-methyltransferase / cobalt-factor III methyltransferase: MJ_0813.
5) Precorrin 4 <=> Precorrin 5. S-Adenosyl-L-methionine + Precorrin 4 <=> S-Adenosyl-L-homocysteine + Precorrin 5 (R05181, EC 2.1.1.133). Catalysed by precorrin-4/cobalt-precorrin-4 C11-methyltransferase: MJ_1578.
6) Precorrin 5 <=> Precorrin 6X. Reaction R05219. No gene is listed for this step.
7) Precorrin 6X <=> Precorrin 6Y. Precorrin 6Y + NADP+ <=> Precorrin 6X + NADPH + H+ (R05150, EC 1.3.1.54). Catalysed by precorrin-6A/cobalt-precorrin-6A reductase: MJ_0552.
8) Precorrin 6Y <=> Precorrin 8X. Reaction R05149. No gene is listed for this step.
9) Precorrin 8X <=> Hydrogenobyrinate (R05177, EC 5.4.99.61). Catalysed by precorrin-8X/cobalt-precorrin-8 methylmutase: MJ_0930.
10) Hydrogenobyrinate <=> Hydrogenobyrinate a,c diamide. Hydrogenobyrinate + 2 L-Glutamine + 2 ATP + 2 H2O <=> Hydrogenobyrinate a,c diamide + 2 Orthophosphate + 2 L-Glutamate + 2 ADP (R05224, EC 6.3.5.9). Catalysed by cobyrinic acid a,c-diamide synthase: MJ_1421.
11) Hydrogenobyrinate a,c diamide <=> Cob(II)yrinate a,c diamide. Hydrogenobyrinate a,c diamide + Cobalt ion + ATP + H2O <=> Cob(II)yrinate a,c diamide + Orthophosphate + ADP + H+ (R05227, EC 6.6.1.2). Catalysed by cobaltochelatase CobN: MJ_0908, MJ_1441.

Siroheme biosynthesis, glutamyl-tRNA => siroheme (module M00846, partly present)
1) L-Glutamyl-tRNA(Glu) <=> (S)-4-Amino-5-oxopentanoate. L-Glutamyl-tRNA(Glu) + NADPH + H+ <=> (S)-4-Amino-5-oxopentanoate + tRNA(Glu) + NADP+ (R04109, EC 1.2.1.70). Catalysed by glutamyl-tRNA reductase: MJ_0143.
2) (S)-4-Amino-5-oxopentanoate <=> 5-Aminolevulinate. 5-Aminolevulinate <=> (S)-4-Amino-5-oxopentanoate (R02272, EC 5.4.3.8). Catalysed by glutamate-1-semialdehyde 2,1-aminomutase: MJ_0603.
3) 5-Aminolevulinate <=> Porphobilinogen. 2 5-Aminolevulinate <=> Porphobilinogen + 2 H2O (R00036, EC 4.2.1.24). Catalysed by porphobilinogen synthase: MJ_0643.
4) Porphobilinogen <=> Hydroxymethylbilane. 4 Porphobilinogen + H2O <=> Hydroxymethylbilane + 4 Ammonia (R00084, EC 2.5.1.61). Catalysed by hydroxymethylbilane synthase: MJ_0569.
5) Hydroxymethylbilane <=> Uroporphyrinogen III. Hydroxymethylbilane <=> Uroporphyrinogen III + H2O (R03165, EC 4.2.1.75). Catalysed by uroporphyrinogen-III synthase: MJ_0994.
6) Uroporphyrinogen III <=> Precorrin 2. Reaction R03194 (MJ_0965), as in step 1 of module M00924.
7) Precorrin 2 <=> Sirohydrochlorin. Reaction R03947 (MJ_0140), as in step 2 of module M00924.
8) Sirohydrochlorin <=> Siroheme. Reaction R02864. No gene is listed for this step.

NAD biosynthesis, aspartate => quinolinate => NAD (module M00115, partly present)
1) L-Aspartate <=> Iminoaspartate. L-Aspartate + NAD+ <=> Iminoaspartate + NADH + H+ (R07410, EC 1.4.1.21). Catalysed by aspartate dehydrogenase: MJ_0915. Alternatively: L-Aspartate + NADP+ <=> Iminoaspartate + NADPH + H+ (R07407, EC 1.4.1.21). Catalysed by aspartate dehydrogenase: MJ_0915.
2) Iminoaspartate <=> Quinolinate. Quinolinate + 2 H2O + Orthophosphate <=> Iminoaspartate + Glycerone phosphate (R04292, EC 2.5.1.72). Catalysed by quinolinate synthase: MJ_0407.
3) Quinolinate <=> Nicotinate D-ribonucleotide. Nicotinate D-ribonucleotide + Diphosphate + CO2 <=> Quinolinate + 5-Phospho-alpha-D-ribose 1-diphosphate (R03348, EC 2.4.2.19). Catalysed by nicotinate-nucleotide pyrophosphorylase (carboxylating): MJ_0493.
4) Nicotinate D-ribonucleotide <=> Deamino-NAD+. ATP + Nicotinate D-ribonucleotide <=> Diphosphate + Deamino-NAD+ (R03005, EC 2.7.7.1). Catalysed by nicotinamide-nucleotide adenylyltransferase: MJ_0541.
5) Deamino-NAD+ <=> NAD+. ATP + Deamino-NAD+ + Ammonia <=> AMP + Diphosphate + NAD+ (R00189, EC 6.3.1.5). Catalysed by NAD+ synthase: MJ_1352.

Coenzyme A biosynthesis, archaea, 2-oxoisovalerate => 4-phosphopantoate => CoA (module M00914, partly present)
1) 3-Methyl-2-oxobutanoic acid <=> 2-Dehydropantoate. Reaction R01226. No gene is listed for this step.
2) 2-Dehydropantoate <=> (R)-Pantoate. Reaction R02472. No gene is listed for this step.
3) (R)-Pantoate <=> (R)-4-Phosphopantoate. ATP + (R)-Pantoate <=> ADP + (R)-4-Phosphopantoate (R09378, EC 2.7.1.169). Catalysed by pantoate kinase: MJ_0969.
4) (R)-4-Phosphopantoate <=> D-4'-Phosphopantothenate. ATP + (R)-4-Phosphopantoate + beta-Alanine <=> AMP + Diphosphate + D-4'-Phosphopantothenate (R09379, EC 6.3.2.36). Catalysed by 4-phosphopantoate---beta-alanine ligase: MJ_0209.
5) D-4'-Phosphopantothenate <=> (R)-4'-Phosphopantothenoyl-L-cysteine. CTP + D-4'-Phosphopantothenate + L-Cysteine <=> CMP + Diphosphate + (R)-4'-Phosphopantothenoyl-L-cysteine (R04231, EC 6.3.2.5). Catalysed by phosphopantothenoylcysteine decarboxylase / phosphopantothenate---cysteine ligase: MJ_0913.
6) (R)-4'-Phosphopantothenoyl-L-cysteine <=> Pantetheine 4'-phosphate. (R)-4'-Phosphopantothenoyl-L-cysteine <=> Pantetheine 4'-phosphate + CO2 (R03269, EC 4.1.1.36). Catalysed by phosphopantothenoylcysteine decarboxylase / phosphopantothenate---cysteine ligase: MJ_0913.
7) Pantetheine 4'-phosphate <=> Dephospho-CoA. ATP + Pantetheine 4'-phosphate <=> Diphosphate + Dephospho-CoA (R03035, EC 2.7.7.3). Catalysed by pantetheine-phosphate adenylyltransferase: MJ_1030.
8) Dephospho-CoA <=> CoA. GTP + Dephospho-CoA <=> GDP + CoA (R12608, EC 2.7.1.237). Catalysed by GTP-dependent dephospho-CoA kinase: MJ_0395.

Shikimate pathway, phosphoenolpyruvate + erythrose-4P => chorismate (module M00022, partly present)
1) Phosphoenolpyruvate + D-Erythrose 4-phosphate <=> 2-Dehydro-3-deoxy-D-arabino-heptonate 7-phosphate. Reaction R01826. No gene is listed for this step.
2) 2-Dehydro-3-deoxy-D-arabino-heptonate 7-phosphate <=> 3-Dehydroquinate. Reaction R03083. No gene is listed for this step.
3) 3-Dehydroquinate <=> 3-Dehydroshikimate. 3-Dehydroquinate <=> 3-Dehydroshikimate + H2O (R03084, EC 4.2.1.10). Catalysed by 3-dehydroquinate dehydratase I: MJ_1454.
4) 3-Dehydroshikimate <=> Shikimate. Shikimate + NADP+ <=> 3-Dehydroshikimate + NADPH + H+ (R02413, EC 1.1.1.25). Catalysed by shikimate dehydrogenase: MJ_1084.
5) Shikimate <=> Shikimate 3-phosphate. ATP + Shikimate <=> ADP + Shikimate 3-phosphate (R02412, EC 2.7.1.71). Catalysed by shikimate kinase: MJ_1440.
6) Shikimate 3-phosphate <=> 5-O-(1-Carboxyvinyl)-3-phosphoshikimate. Phosphoenolpyruvate + Shikimate 3-phosphate <=> Orthophosphate + 5-O-(1-Carboxyvinyl)-3-phosphoshikimate (R03460, EC 2.5.1.19). Catalysed by 3-phosphoshikimate 1-carboxyvinyltransferase: MJ_0502.
7) 5-O-(1-Carboxyvinyl)-3-phosphoshikimate <=> Chorismate. 5-O-(1-Carboxyvinyl)-3-phosphoshikimate <=> Chorismate + Orthophosphate (R01714, EC 4.2.3.5). Catalysed by chorismate synthase: MJ_1175.

Pyrimidine deoxyribonucleotide biosynthesis, UDP => dTTP (module M00938, partly present)
1) UDP <=> dUDP. Reaction R02018. No gene is listed for this step.
2) dUDP <=> dUTP. ATP + dUDP <=> ADP + dUTP (R02331, EC 2.7.4.6). Catalysed by nucleoside-diphosphate kinase: MJ_1265.
3) dUTP <=> dUMP. dUTP + H2O <=> dUMP + Diphosphate (R02100, EC 3.6.1.23). Catalysed by dUTP diphosphatase: MJ_1102.
4) dUMP <=> dTMP. dUMP + 5,10-Methylenetetrahydrofolate <=> Dihydrofolate + dTMP (R02101, EC 2.1.1.45). Catalysed by thymidylate synthase: MJ_0511.
5) dTMP <=> dTDP. ATP + dTMP <=> ADP + dTDP (R02094, EC 2.7.4.9). Catalysed by dTMP kinase: MJ_0293.
6) dTDP <=> dTTP. ATP + dTDP <=> ADP + dTTP (R02093, EC 2.7.4.6). Catalysed by nucleoside-diphosphate kinase: MJ_1265.

Riboflavin biosynthesis, fungi, GTP => riboflavin/FMN/FAD (module M00911, partly present)
1) GTP <=> 2,5-Diamino-6-(5-phospho-D-ribosylamino)pyrimidin-4(3H)-one. Reaction R00425. No gene is listed for this step.
2) 2,5-Diamino-6-(5-phospho-D-ribosylamino)pyrimidin-4(3H)-one => 2,5-Diamino-6-(5-phospho-D-ribitylamino)pyrimidin-4(3H)-one. 2,5-Diamino-6-(5-phospho-D-ribosylamino)pyrimidin-4(3H)-one + NADH + H+ <=> 2,5-Diamino-6-(5-phospho-D-ribitylamino)pyrimidin-4(3H)-one + NAD+ (R09375, EC 1.1.1.302). Catalysed by 2,5-diamino-6-(ribosylamino)-4(3H)-pyrimidinone 5'-phosphate reductase: MJ_0671. Alternatively: 2,5-Diamino-6-(5-phospho-D-ribosylamino)pyrimidin-4(3H)-one + NADPH + H+ <=> 2,5-Diamino-6-(5-phospho-D-ribitylamino)pyrimidin-4(3H)-one + NADP+ (R09376, EC 1.1.1.302). Catalysed by 2,5-diamino-6-(ribosylamino)-4(3H)-pyrimidinone 5'-phosphate reductase: MJ_0671.
3) 2,5-Diamino-6-(5-phospho-D-ribitylamino)pyrimidin-4(3H)-one <=> 5-Amino-6-(5'-phospho-D-ribitylamino)uracil. Reaction R09377. No gene is listed for this step.
4) 5-Amino-6-(5'-phospho-D-ribitylamino)uracil <=> 5-Amino-6-(1-D-ribitylamino)uracil. Reaction R07280. No gene is listed for this step.
5) New starting compound: D-Ribulose 5-phosphate <=> L-3,4-Dihydroxybutan-2-one 4-phosphate. D-Ribulose 5-phosphate <=> L-3,4-Dihydroxybutan-2-one 4-phosphate + Formate (R07281, EC 4.1.99.12). Catalysed by 3,4-dihydroxy 2-butanone 4-phosphate synthase: MJ_0055.
6) 5-Amino-6-(1-D-ribitylamino)uracil + L-3,4-Dihydroxybutan-2-one 4-phosphate <=> 6,7-Dimethyl-8-(D-ribityl)lumazine. 5-Amino-6-(1-D-ribitylamino)uracil + L-3,4-Dihydroxybutan-2-one 4-phosphate <=> 6,7-Dimethyl-8-(D-ribityl)lumazine + 2 H2O + Orthophosphate (R04457, EC 2.5.1.78). Catalysed by 6,7-dimethyl-8-ribityllumazine synthase: MJ_0303.
7) 6,7-Dimethyl-8-(D-ribityl)lumazine <=> Riboflavin. 2 6,7-Dimethyl-8-(D-ribityl)lumazine <=> Riboflavin + 5-Amino-6-(1-D-ribitylamino)uracil (R00066, EC 2.5.1.9). Catalysed by riboflavin synthase: MJ_1184.
8) Riboflavin <=> FMN. Reaction R00549. No gene is listed for this step.
9) FMN <=> FAD. ATP + FMN <=> Diphosphate + FAD (R00161, EC 2.7.7.2). Catalysed by FAD synthetase: MJ_1179.

Coenzyme M biosynthesis (module M00358, partly present)
1) Phosphoenolpyruvate <=> (2R)-O-Phospho-3-sulfolactate. (2R)-O-Phospho-3-sulfolactate <=> Sulfite + Phosphoenolpyruvate (R07476, EC 4.4.1.19). Catalysed by phosphosulfolactate synthase: MJ_0255.
2) (2R)-O-Phospho-3-sulfolactate <=> (2R)-3-Sulfolactate. (2R)-O-Phospho-3-sulfolactate + H2O <=> (2R)-3-Sulfolactate + Orthophosphate (R05789, EC 3.1.3.71). Catalysed by 2-phosphosulfolactate phosphatase: MJ_1140.
3) (2R)-3-Sulfolactate <=> 3-Sulfopyruvate. (2R)-3-Sulfolactate + NAD+ <=> 3-Sulfopyruvate + NADH + H+ (R07136, EC 1.1.1.337, 1.1.1.37). Catalysed by malate dehydrogenase: MJ_0490; L-2-hydroxycarboxylate dehydrogenase (NAD+): MJ_1425.
4) 3-Sulfopyruvate <=> Sulfoacetaldehyde. Reaction R05774. No gene is listed for this step.
5) Sulfoacetaldehyde <=> Coenzyme M. [Protein]-S-sulfanyl-L-cysteine + Sulfoacetaldehyde + 4 Reduced ferredoxin + 4 H+ <=> [Protein]-L-cysteine + Coenzyme M + 4 Oxidized ferredoxin (R09153, EC 2.8.1.17). Catalysed by sulfoacetaldehyde sulfurtransferase: MJ_1681.

Guanine ribonucleotide biosynthesis, IMP => GDP,GTP (module M00050, partly present)
1) IMP <=> Xanthosine 5'-phosphate. IMP + NAD+ + H2O <=> Xanthosine 5'-phosphate + NADH + H+ (R01130, EC 1.1.1.205). Catalysed by IMP dehydrogenase: MJ_1616.
2) Xanthosine 5'-phosphate <=> GMP. ATP + Xanthosine 5'-phosphate + Ammonia <=> AMP + Diphosphate + GMP (R01230, EC 6.3.5.2). Catalysed by GMP synthase (glutamine-hydrolysing): MJ_1131, MJ_1575. Alternatively: ATP + Xanthosine 5'-phosphate + L-Glutamine + H2O <=> AMP + Diphosphate + GMP + L-Glutamate (R01231, EC 6.3.5.2). Catalysed by GMP synthase (glutamine-hydrolysing): MJ_1131, MJ_1575.
3) GMP <=> GDP. Reaction R00332. No gene is listed for this step.
4) GDP <=> GTP. ATP + GDP <=> ADP + GTP (R00330, EC 2.7.4.6). Catalysed by nucleoside-diphosphate kinase: MJ_1265.

Deoxyribonucleotide biosynthesis, ADP/GDP/CDP/UDP => dATP/dGTP/dCTP/dUTP (module M00053, partly present)
1) ADP <=> dADP. Reaction R02017. No gene is listed for this step.
2) dADP <=> dATP. ATP + dADP <=> ADP + dATP (R01137, EC 2.7.4.6). Catalysed by nucleoside-diphosphate kinase: MJ_1265.
3) New starting compound: GDP <=> dGDP. Reaction R02019. No gene is listed for this step.
4) dGDP <=> dGTP. ATP + dGDP <=> ADP + dGTP (R01857, EC 2.7.4.6). Catalysed by nucleoside-diphosphate kinase: MJ_1265.
5) New starting compound: CDP <=> dCDP. Reaction R02024. No gene is listed for this step.
6) dCDP <=> dCTP. ATP + dCDP <=> ADP + dCTP (R02326, EC 2.7.4.6). Catalysed by nucleoside-diphosphate kinase: MJ_1265.
7) New starting compound: UDP <=> dUDP. Reaction R02018. No gene is listed for this step.
8) dUDP <=> dUTP. Reaction R02331 (MJ_1265), as in step 2 of module M00938.

Phenylalanine biosynthesis, chorismate => phenylpyruvate => phenylalanine (module M00024, partly present)
1) Chorismate <=> Prephenate (R01715, EC 5.4.99.5). Catalysed by chorismate mutase: MJ_0246.
2) Prephenate <=> Phenylpyruvate. Prephenate <=> Phenylpyruvate + H2O + CO2 (R01373, EC 4.2.1.51). Catalysed by prephenate dehydratase: MJ_0637.
3) Phenylpyruvate <=> L-Phenylalanine. L-Phenylalanine + 2-Oxoglutarate <=> Phenylpyruvate + L-Glutamate (R00694, EC 2.6.1.1, 2.6.1.9). Catalysed by aspartate aminotransferase: MJ_0001; histidinol-phosphate aminotransferase: MJ_0955.

Tyrosine biosynthesis, chorismate => HPP => tyrosine (module M00025, partly present)
1) Chorismate <=> Prephenate. Reaction R01715 (MJ_0246), as in step 1 of module M00024.
2) Prephenate <=> 3-(4-Hydroxyphenyl)pyruvate. Prephenate + NAD+ <=> 3-(4-Hydroxyphenyl)pyruvate + CO2 + NADH + H+ (R01728, EC 1.3.1.12). Catalysed by prephenate dehydrogenase: MJ_0612.
3) 3-(4-Hydroxyphenyl)pyruvate <=> L-Tyrosine. L-Tyrosine + 2-Oxoglutarate <=> 3-(4-Hydroxyphenyl)pyruvate + L-Glutamate (R00734, EC 2.6.1.1, 2.6.1.9). Catalysed by aspartate aminotransferase: MJ_0001; histidinol-phosphate aminotransferase: MJ_0955.

Coenzyme F430 biosynthesis, sirohydrochlorin => coenzyme F430 (module M00836, partly present)
1) Sirohydrochlorin <=> Nickel-sirohydrochlorin. Sirohydrochlorin + Nickel(2+) <=> Nickel-sirohydrochlorin + 2 H+ (R11626, EC 4.99.1.11). Catalysed by sirohydrochlorin cobalto/nickelchelatase: MJ_0970.
2) Nickel-sirohydrochlorin <=> Nickel-sirohydrochlorin a,c-diamide. Reaction R11627. No gene is listed for this step.
3) Nickel-sirohydrochlorin a,c-diamide <=> 15,17(3)-Seco-F430-17(3)-acid. ATP + Nickel-sirohydrochlorin a,c-diamide + 3 Reduced acceptor + H2O <=> ADP + Orthophosphate + 15,17(3)-Seco-F430-17(3)-acid + 3 Acceptor (R11628, EC 6.3.3.7). Catalysed by Ni-sirohydrochlorin a,c-diamide reductive cyclase subunit CfbD: MJ_1423.
4) 15,17(3)-Seco-F430-17(3)-acid <=> Coenzyme F430. 15,17(3)-Seco-F430-17(3)-acid + ATP <=> Coenzyme F430 + ADP + Orthophosphate (R11629, EC 6.4.1.9). Catalysed by coenzyme F430 synthetase: MJ_0258.

Thiamine salvage pathway, HMP/HET => TMP (module M00899, partly present)
1) 5-(2-Hydroxyethyl)-4-methylthiazole <=> 4-Methyl-5-(2-phosphooxyethyl)thiazole. Reaction R04448. No gene is listed for this step.
2) New starting compound: 4-Amino-5-hydroxymethyl-2-methylpyrimidine <=> 4-Amino-2-methyl-5-(phosphooxymethyl)pyrimidine. ATP + 4-Amino-5-hydroxymethyl-2-methylpyrimidine <=> ADP + 4-Amino-2-methyl-5-(phosphooxymethyl)pyrimidine (R03471, EC 2.7.1.49). Catalysed by hydroxymethylpyrimidine kinase / phosphomethylpyrimidine kinase / thiamine-phosphate diphosphorylase: MJ_0236.
3) 4-Amino-2-methyl-5-(phosphooxymethyl)pyrimidine <=> 4-Amino-5-hydroxymethyl-2-methylpyrimidine diphosphate. Reaction R04509 (MJ_0236), as in step 4 of module M00896.
4) 4-Amino-5-hydroxymethyl-2-methylpyrimidine diphosphate + 4-Methyl-5-(2-phosphooxyethyl)thiazole <=> Thiamin monophosphate. 4-Amino-5-hydroxymethyl-2-methylpyrimidine diphosphate + 4-Methyl-5-(2-phosphooxyethyl)thiazole <=> Diphosphate + Thiamin monophosphate (R03223, EC 2.5.1.3). Catalysed by hydroxymethylpyrimidine kinase / phosphomethylpyrimidine kinase / thiamine-phosphate diphosphorylase: MJ_0236.

UDP-GalNAc biosynthesis, Fru-6P => UDP-GalNAc (module M01002, partly present)
1) D-Fructose 6-phosphate <=> D-Glucosamine 6-phosphate. Reaction R00768 (MJ_1420), as in step 1 of module M00909.
2) D-Glucosamine 6-phosphate <=> D-Galactosamine 6-phosphate. Reaction R12220. No gene is listed for this step.
3) D-Galactosamine 6-phosphate <=> alpha-D-Galactosamine 1-phosphate. Reaction R12221. No gene is listed for this step.
4) alpha-D-Galactosamine 1-phosphate <=> N-Acetyl-alpha-D-galactosamine 1-phosphate. Acetyl-CoA + alpha-D-Galactosamine 1-phosphate <=> CoA + N-Acetyl-alpha-D-galactosamine 1-phosphate (R12242, EC 2.3.1.276). Catalysed by UDP-N-acetylglucosamine diphosphorylase / glucose-1-phosphate thymidylyltransferase / UDP-N-acetylgalactosamine diphosphorylase / glucosamine-1-phosphate N-acetyltransferase / galactosamine-1-phosphate N-acetyltransferase: MJ_1101.
5) N-Acetyl-alpha-D-galactosamine 1-phosphate <=> UDP-N-acetyl-D-galactosamine. UTP + N-Acetyl-alpha-D-galactosamine 1-phosphate <=> Diphosphate + UDP-N-acetyl-D-galactosamine (R10183, EC 2.7.7.83). Catalysed by UDP-N-acetylglucosamine diphosphorylase / glucose-1-phosphate thymidylyltransferase / UDP-N-acetylgalactosamine diphosphorylase / glucosamine-1-phosphate N-acetyltransferase / galactosamine-1-phosphate N-acetyltransferase: MJ_1101.

Serine biosynthesis, glycerate-3P => serine (module M00020, partly present)
1) 3-Phospho-D-glycerate <=> 3-Phosphonooxypyruvate. 3-Phospho-D-glycerate + NAD+ <=> 3-Phosphonooxypyruvate + NADH + H+ (R01513, EC 1.1.1.95). Catalysed by D-3-phosphoglycerate dehydrogenase / 2-oxoglutarate reductase: MJ_1018.
2) 3-Phosphonooxypyruvate <=> O-Phospho-L-serine. Reaction R04173. No gene is listed for this step.
3) O-Phospho-L-serine <=> L-Serine. O-Phospho-L-serine + H2O <=> L-Serine + Orthophosphate (R00582, EC 3.1.3.3). Catalysed by phosphoserine phosphatase: MJ_1594.

Methionine degradation (module M00035, partly present)
1) L-Methionine <=> S-Adenosyl-L-methionine. Orthophosphate + Diphosphate + S-Adenosyl-L-methionine <=> ATP + L-Methionine + H2O (R00177, EC 2.5.1.6). Catalysed by S-adenosylmethionine synthetase: MJ_1208.
2) S-Adenosyl-L-methionine <=> S-Adenosyl-L-homocysteine. S-Adenosyl-L-methionine + DNA cytosine <=> S-Adenosyl-L-homocysteine + 5-Methylcytosine in DNA (R04858, EC 2.1.1.37). Catalysed by DNA (cytosine-5)-methyltransferase 1: MJ_0563, MJ_1200.
3) S-Adenosyl-L-homocysteine <=> L-Homocysteine. Reaction R00192. No gene is listed for this step.
4) L-Serine + L-Homocysteine <=> L-Cystathionine. Reaction R01290. No gene is listed for this step.

Further reactions
* 3-Oxohexanoyl-CoA <=> Butanoyl-CoA + Acetyl-CoA. Acetyl-CoA + Butanoyl-CoA <=> CoA + 3-Oxohexanoyl-CoA (R01177, EC 2.3.1.9). Catalysed by acetyl-CoA C-acetyltransferase: MJ_1549.
* Dolichyl phosphate <=> N-Acetyl-D-glucosaminyldiphosphodolichol. UDP-N-acetyl-alpha-D-glucosamine + Dolichyl phosphate <=> UMP + N-Acetyl-D-glucosaminyldiphosphodolichol (R05969, EC 2.7.8.15). Catalysed by UDP-N-acetylglucosamine--dolichyl-phosphate N-acetylglucosaminephosphotransferase: MJ_1113.
* Pyruvate <=> Phosphoenolpyruvate. ATP + Pyruvate + H2O <=> AMP + Phosphoenolpyruvate + Orthophosphate (R00199, EC 2.7.9.2). Catalysed by pyruvate, water dikinase: MJ_0542.
* 7,8-Dihydroneopterin <=> 6-(Hydroxymethyl)-7,8-dihydropterin. 7,8-Dihydroneopterin <=> Glycolaldehyde + 6-(Hydroxymethyl)-7,8-dihydropterin (R03504, EC 4.1.2.25). Catalysed by dihydroneopterin aldolase: MJ_0408.
* 6-(Hydroxymethyl)-7,8-dihydropterin <=> 6-Hydroxymethyl-7,8-dihydropterin diphosphate. ATP + 6-(Hydroxymethyl)-7,8-dihydropterin <=> AMP + 6-Hydroxymethyl-7,8-dihydropterin diphosphate (R03503, EC 2.7.6.3). Catalysed by 2-amino-4-hydroxy-6-hydroxymethyldihydropteridine diphosphokinase: MJ_1634.
* S-Methyl-5-thio-D-ribose 1-phosphate <=> S-Methyl-5-thio-D-ribulose 1-phosphate (R04420, EC 5.3.1.23). Catalysed by methylthioribose-1-phosphate isomerase: MJ_0454.
* Glycine <=> L-Serine. 5,10-Methylenetetrahydrofolate + Glycine + H2O <=> Tetrahydrofolate + L-Serine (R00945, EC 2.1.2.1). Catalysed by glycine hydroxymethyltransferase: MJ_1597.
* alpha-D-Glucose 6-phosphate <=> beta-D-Glucose 6-phosphate (R02739, EC 5.3.1.9). Catalysed by glucose-6-phosphate isomerase: MJ_1605.
* L-Glutamate <=> L-Glutamyl-tRNA(Glu). tRNA(Glu) + L-Glutamate + ATP <=> L-Glutamyl-tRNA(Glu) + Diphosphate + AMP (R05578, EC 6.1.1.17). Catalysed by glutamyl-tRNA synthetase: MJ_1377.
* Glycine <=> Ammonia. Glycine + Tetrahydrofolate + NAD+ <=> 5,10-Methylenetetrahydrofolate + Ammonia + CO2 + NADH + H+ (R01221, EC 1.4.1.27). Catalysed by dihydrolipoyl dehydrogenase: MJ_0636.
* Adenylyl-[sulfur-carrier protein] <=> Thiocarboxy-[sulfur-carrier protein]. [Enzyme]-S-sulfanylcysteine + Adenylyl-[sulfur-carrier protein] + Reduced acceptor <=> AMP + Thiocarboxy-[sulfur-carrier protein] + [Enzyme]-cysteine + Acceptor (R07461, EC 2.8.1.4). Catalysed by tRNA uracil 4-sulfurtransferase: MJ_0931.
* 4-Hydroxy-3-polyprenylbenzoate <=> 2-Polyprenylphenol. 2-Polyprenylphenol + CO2 <=> 4-Hydroxy-3-polyprenylbenzoate (R04985, EC 4.1.1.98). Catalysed by flavin prenyltransferase: MJ_0102.
* L-Homocysteine <=> L-Methionine. 5-Methyltetrahydropteroyltri-L-glutamate + L-Homocysteine <=> Tetrahydropteroyltri-L-glutamate + L-Methionine (R04405, EC 2.1.1.14). Catalysed by 5-methyltetrahydropteroyltriglutamate--homocysteine methyltransferase: MJ_1473.
* Adenosyl cobyrinate a,c diamide <=> Adenosyl cobyrinate hexaamide. Adenosyl cobyrinate a,c diamide + 4 L-Glutamine + 4 ATP + 4 H2O <=> Adenosyl cobyrinate hexaamide + 4 L-Glutamate + 4 Orthophosphate + 4 ADP (R05225, EC 6.3.5.10). Catalysed by adenosylcobyric acid synthase: MJ_0484.
* Adenosyl cobyrinate hexaamide <=> Adenosyl cobinamide. ATP + Adenosyl cobyrinate hexaamide + (R)-1-Aminopropan-2-ol <=> ADP + Orthophosphate + Adenosyl cobinamide (R07302, EC 6.3.1.10). Catalysed by adenosylcobinamide-phosphate synthase: MJ_1314.
* Adenosyl cobyrinate hexaamide <=> Adenosyl cobinamide phosphate. Adenosyl cobyrinate hexaamide + D-1-Aminopropan-2-ol O-phosphate + ATP <=> Adenosyl cobinamide phosphate + ADP + Orthophosphate (R06529, EC 6.3.1.10). Catalysed by adenosylcobinamide-phosphate synthase: MJ_1314.
* Adenosyl cobinamide phosphate <=> Adenosine-GDP-cobinamide. Adenosyl cobinamide phosphate + GTP <=> Adenosine-GDP-cobinamide + Diphosphate (R05222, EC 2.7.7.62). Catalysed by adenosylcobinamide-phosphate guanylyltransferase: MJ_1117.
* Adenosine-GDP-cobinamide + alpha-Ribazole <=> Cobamide coenzyme. Cobamide coenzyme + GMP <=> Adenosine-GDP-cobinamide + alpha-Ribazole (R05223, EC 2.7.8.26). Catalysed by adenosylcobinamide-GDP ribazoletransferase: MJ_1438.
* L-Leucine <=> 4-Methyl-2-oxopentanoate. L-Leucine + 2-Oxoglutarate <=> 4-Methyl-2-oxopentanoate + L-Glutamate (R01090, EC 2.6.1.42). Catalysed by branched-chain amino acid aminotransferase: MJ_1008.
* D-Mannose 6-phosphate <=> D-Mannose 1-phosphate (R01818, EC 5.4.2.8). Catalysed by phosphomannomutase: MJ_0399.
* Oxaloacetate <=> L-Aspartate. L-Aspartate + 2-Oxoglutarate <=> Oxaloacetate + L-Glutamate (R00355, EC 2.6.1.1). Catalysed by aspartate aminotransferase: MJ_0001.
* N-Acetyl-L-citrulline <=> L-Citrulline. N-Acetyl-L-citrulline + H2O <=> Acetate + L-Citrulline (R09107, EC 3.5.1.16). Catalysed by acetylornithine deacetylase: MJ_1497.
* Indoleglycerol phosphate <=> Indole. Indoleglycerol phosphate <=> Indole + D-Glyceraldehyde 3-phosphate (R02340, EC 4.2.1.20). Catalysed by tryptophan synthase alpha chain: MJ_1038; tryptophan synthase beta chain: MJ_1037.
* Nitrogen <=> Ammonia. 16 ATP + Nitrogen + 8 Reduced ferredoxin + 8 H+ + 16 H2O <=> 16 Orthophosphate + 16 ADP + 8 Oxidized ferredoxin + 2 Ammonia + Hydrogen (R05185, EC 1.18.6.1). Catalysed by nitrogenase iron protein NifH: MJ_0879.
* 7,8-Dihydroneopterin 3'-triphosphate <=> 6-Carboxy-5,6,7,8-tetrahydropterin. 7,8-Dihydroneopterin 3'-triphosphate + H2O <=> 6-Carboxy-5,6,7,8-tetrahydropterin + Acetaldehyde + Triphosphate (R09959, EC 4.1.2.50). Catalysed by 6-pyruvoyltetrahydropterin/6-carboxytetrahydropterin synthase: MJ_1272.
* 6-Carboxy-5,6,7,8-tetrahydropterin <=> 7-Carboxy-7-carbaguanine. 6-Carboxy-5,6,7,8-tetrahydropterin <=> 7-Carboxy-7-carbaguanine + Ammonia (R10002, EC 4.3.99.3). Catalysed by 7-carboxy-7-deazaguanine synthase: MJ_1645.
* 7-Carboxy-7-carbaguanine <=> 7-Cyano-7-carbaguanine. 2 ATP + Ammonia + 7-Carboxy-7-carbaguanine <=> 2 AMP + 2 Diphosphate + 7-Cyano-7-carbaguanine (R09978, EC 6.3.4.20). Catalysed by 7-cyano-7-deazaguanine synthase: MJ_1347.
* D-Glucose 1-phosphate <=> UDP-glucose. UTP + D-Glucose 1-phosphate <=> Diphosphate + UDP-glucose (R00289, EC 2.7.7.9). Catalysed by UTP--glucose-1-phosphate uridylyltransferase: MJ_1334.
* Tetrahydrofolate + Acetyl-CoA <=> CO + 5-Methyltetrahydrofolate. Tetrahydrofolate + Acetyl-CoA <=> 5-Methyltetrahydrofolate + CoA + CO (R10243, EC 2.1.1.258, 2.3.1.169). Catalysed by acetyl-CoA decarbonylase/synthase, CODH/ACS complex subunit delta: MJ_0113; acetyl-CoA decarbonylase/synthase, CODH/ACS complex subunit gamma: MJ_0112.
* IMP <=> Inosine. IMP + H2O <=> Inosine + Orthophosphate (R01126, EC 3.1.3.5). Catalysed by 5'/3'-nucleotidase: MJ_0559.
* AMP <=> Adenosine. AMP + H2O <=> Adenosine + Orthophosphate (R00183, EC 3.1.3.5). Catalysed by 5'/3'-nucleotidase: MJ_0559.
* ADP-glucose <=> Amylose. ADP-glucose + Amylose <=> ADP + Amylose (R02421, EC 2.4.1.21). Catalysed by starch synthase: MJ_1606.
* Pimelate <=> Pimeloyl-CoA. ATP + Pimelate + CoA <=> AMP + Diphosphate + Pimeloyl-CoA (R03209, EC 6.2.1.14). Catalysed by 6-carboxyhexanoate--CoA ligase: MJ_1297.
* 7,8-Dihydroneopterin 3'-triphosphate <=> 6-Pyruvoyltetrahydropterin. 7,8-Dihydroneopterin 3'-triphosphate <=> 6-Pyruvoyltetrahydropterin + Triphosphate (R04286, EC 4.2.3.12). Catalysed by 6-pyruvoyltetrahydropterin/6-carboxytetrahydropterin synthase: MJ_1272.
* Ammonia <=> L-Glutamine. ATP + L-Glutamate + Ammonia <=> ADP + Orthophosphate + L-Glutamine (R00253, EC 6.3.1.2). Catalysed by glutamine synthetase: MJ_1346.
* Sedoheptulose 7-phosphate <=> D-glycero-beta-D-manno-Heptose 7-phosphate (R05645, EC 5.3.1.28). Catalysed by D-sedoheptulose 7-phosphate isomerase: MJ_1335.
* L-Aspartate <=> beta-Alanine. L-Aspartate <=> beta-Alanine + CO2 (R00489, EC 4.1.1.11). Catalysed by tyrosine decarboxylase / aspartate 1-decarboxylase: MJ_0050.
* 8-Amino-7-(carboxyamino)nonanoate <=> Dethiobiotin. 8-Amino-7-(carboxyamino)nonanoate + ATP <=> Dethiobiotin + ADP + Orthophosphate (R12934, EC 6.3.3.3). Catalysed by dethiobiotin synthetase: MJ_1299.
